L-valine degradation I in an organism or community that the file does not name
Subsystem of Bl_obeum_A2162 (cumbof/muODE), a genome-scale metabolic model of an organism or community that the file does not name. It holds 3 reactions and 1 gene.

1. 3-methyl-2-oxobutanoate:NAD+ oxidoreductase (CoA-mehtylpropanoylating) (rxn00899_c0), EC 1.2.1.25
   NAD + CoA + 3-Methyl-2-oxobutanoate => CO2 + NADH + Isobutyryl-CoA  (cytosol)
   Genes: NZ_DS483518_1_229
   KEGG R01210; MetaNetX MNXR102173

2. 4-methyl-2-oxopentanoate:NAD+ oxidoreductase (CoA-mehtylpropanoylating) (rxn01207_c0), EC 1.2.1.25
   NAD + CoA + 4MOP => CO2 + NADH + Isovaleryl-CoA  (cytosol)
   Genes: NZ_DS483518_1_229
   KEGG R01651; MetaNetX MNXR102172

3. (S)-3-methyl-2-oxopentanoate:NAD+ 2-oxidoreductase (CoA-methylbutanoylating) (rxn02269_c0), EC 1.2.1.25
   NAD + CoA + 3MOP => CO2 + NADH + 2-Methylbutyryl-CoA  (cytosol)
   Genes: NZ_DS483518_1_229
   MetaNetX MNXR102174